filtered-Reactions.tbl (DriesClose/Validation-PaRMMoSaHN): urea cycle
Organism: an organism or community that the file does not name
4 reactions and 4 genes.

1. Carbon-dioxide:ammonia ligase (ADP-forming,carbamate-phosphorylating) (rxn00113_c0), EC 6.3.4.16, 2.7.2.5
   CO2 + H2O + NH3 + 2 ATP → 3 H+ + 2 ADP + Phosphate + Carbamoylphosphate  (cytosol)
   Genes: BPNJPA_10590 or BPNJPA_13435

2. Carbamoyl-phosphate:L-ornithine carbamoyltransferase (rxn01019_c0), EC 2.1.3.3
   Carbamoylphosphate + Ornithine → H+ + Phosphate + Citrulline  (cytosol)

3. L-Citrulline:L-aspartate ligase (AMP-forming) (rxn01434_c0), EC 6.3.4.5
   ATP + L-Aspartate + Citrulline → 2 H+ + AMP + PPi + L-Argininosuccinate  (cytosol)
   Genes: BPNJPA_09945

4. 2-(Nomega-L-arginino)succinate arginine-lyase (fumarate-forming) (rxn00802_c0), EC 4.3.2.1
   L-Argininosuccinate ⇌ L-Arginine + Fumarate  (cytosol)
   Genes: BPNJPA_05030